Transport, extracellular in Cutibacterium acnes HL110PA1 (part 3 of 3)
Subsystem of AGORA2 Cutibacterium acnes HL110PA1, a genome-scale metabolic model of Cutibacterium acnes HL110PA1, version 2.01. It holds 462 reactions and 118 genes.

302. Sodium Proton Antiporter (H:Na Is 1:1) (NAt3_1)
   H+ [extracellular space] + Sodium [cytosol] ⇌ H+ [cytosol] + Sodium [extracellular space]
   Genes: HMPREF9575_RS05675

303. Transport of Ammonium ion (NH4tb), EC 3.2.1.18
   Ammonium [extracellular space] ⇌ Ammonium [cytosol]

304. nitrate transport in via proton symport (NO3t2)
   H+ [extracellular space] + Nitrate [extracellular space] → H+ [cytosol] + Nitrate [cytosol]
   Genes: HMPREF9575_RS0111485

305. nitrate transport in via nitrite antiport (NO3t7)
   Nitrite [cytosol] + Nitrate [extracellular space] → Nitrite [extracellular space] + Nitrate [cytosol]
   Genes: 765077.3.915_9.peg

306. transport of D-Glucuronate Nisoldipine (M5) Glucuronide (NSLDP_M5_GLCt)
   Nisoldipine (M5) Glucuronide [extracellular space] → Nisoldipine (M5) Glucuronide [cytosol]
   Genes: 765077.3.1479_58.peg

307. beta-glucuronidase reaction product export Nisoldipine (M5) (NSLDP_M5te)
   Nisoldipine (M5) [cytosol] → Nisoldipine (M5) [extracellular space]

308. transport of D-Glucuronate Norverapamil Glucuronide (NVERP_GLCt)
   Norverapamil Glucuronide [extracellular space] → Norverapamil Glucuronide [cytosol]
   Genes: 765077.3.1479_58.peg

309. beta-glucuronidase reaction product export Norverapamil (NVERPte)
   Norverapamil [cytosol] → Norverapamil [extracellular space]

310. transport of D-Glucuronate N-Hydroxylated Phenacetin Glucuronide (N_OH_PHTN_GLCt)
   N-Hydroxylated Phenacetin Glucuronide [extracellular space] → N-Hydroxylated Phenacetin Glucuronide [cytosol]
   Genes: 765077.3.1479_58.peg

311. beta-glucuronidase reaction product export N-Hydroxylated Phenacetin (N_OH_PHTNte)
   N-Hydroxylated Phenacetin [cytosol] → N-Hydroxylated Phenacetin [extracellular space]

312. O2 transport in via diffusion (O2t5i)
   O2 [extracellular space] → O2 [cytosol]

313. transport of D-Glucuronate O-Desmethylepigalantamine Glucuronide (ODSM_EGLTMN_GLCt)
   O-Desmethylepigalantamine Glucuronide [extracellular space] → O-Desmethylepigalantamine Glucuronide [cytosol]
   Genes: 765077.3.1479_58.peg

314. beta-glucuronidase reaction product export O-Desmethylepigalantamine (ODSM_EGLTMNte)
   O-Desmethylepigalantamine [cytosol] → O-Desmethylepigalantamine [extracellular space]

315. transport of D-Glucuronate O-Desmethylgalantamine Glucuronide (ODSM_GLTMN_GLCt)
   O-Desmethylgalantamine Glucuronide [extracellular space] → O-Desmethylgalantamine Glucuronide [cytosol]
   Genes: 765077.3.1479_58.peg

316. beta-glucuronidase reaction product export O-Desmethylgalantamine (ODSM_GLTMNte)
   O-Desmethylgalantamine [cytosol] → O-Desmethylgalantamine [extracellular space]

317. transport of D-Glucuronate Etravarine Monohydroxylated Glucuronide (M7) (OH_ETR_GLCt)
   Etravarine Monohydroxylated Glucuronide (M7) [extracellular space] → Etravarine Monohydroxylated Glucuronide (M7) [cytosol]
   Genes: 765077.3.1479_58.peg

318. beta-glucuronidase reaction product export Etravarine Monohydroxylated (M1  M2  M3) (OH_ETRte)
   Etravarine Monohydroxylated (M1, M2, M3) [cytosol] → Etravarine Monohydroxylated (M1, M2, M3) [extracellular space]

319. transport of D-Glucuronate Phenobarbital O-Glucuronide (OH_PBL_GLCt)
   Phenobarbital O-Glucuronide [extracellular space] → Phenobarbital O-Glucuronide [cytosol]
   Genes: 765077.3.1479_58.peg

320. beta-glucuronidase reaction product export P-Hydroxyphenobarbital (OH_PBLte)
   P-Hydroxyphenobarbital [cytosol] → P-Hydroxyphenobarbital [extracellular space]

321. Oxalate secretion by diffusion (OXAte)
   oxalate(2-) [cytosol] → oxalate(2-) [extracellular space]

322. Lead (Pb+2) ABC transporter (PBt)
   ATP [cytosol] + H2O [cytosol] + Lead [cytosol] → ADP [cytosol] + H+ [cytosol] + Lead [extracellular space] + phosphate [cytosol]
   Genes: HMPREF9575_RS11050 or HMPREF9575_RS00670

323. L-phenylalanine reversible transport via proton symport (PHEt2r)
   H+ [extracellular space] + L-phenylalanine [extracellular space] ⇌ H+ [cytosol] + L-phenylalanine [cytosol]
   Genes: 765077.3.1921_17.peg or 765077.3.503_17.peg

324. transport of D-Glucuronate 3-(3-hydroxyphenyl)propionate glucuronide (PHPPA_GLCt)
   3-(3-Hydroxyphenyl)Propionate Glucuronide [extracellular space] → 3-(3-Hydroxyphenyl)Propionate Glucuronide [cytosol]
   Genes: 765077.3.1479_58.peg

325. beta-glucuronidase reaction product export 3-(3-hydroxyphenyl)propionate (PHPPAte)
   p-hydroxyphenylpropionic acid [cytosol] → p-hydroxyphenylpropionic acid [extracellular space]

326. transport of D-Glucuronate Phenacetin Glucuronide (PHTN_GLCt)
   Phenacetin Glucuronide [extracellular space] → Phenacetin Glucuronide [cytosol]
   Genes: 765077.3.1479_58.peg

327. pimelate transport via diffusion, reversible (PIMEtr)
   Pimelate [extracellular space] ⇌ Pimelate [cytosol]

328. phosphate transport via ABC system (PIabc), EC 3.6.3.27
   ATP [cytosol] + H2O [cytosol] + phosphate [extracellular space] → ADP [cytosol] + H+ [cytosol] + 2 phosphate [cytosol]
   Genes: HMPREF9575_RS06150 and HMPREF9575_RS06135 and HMPREF9575_RS06140 and HMPREF9575_RS06145

329. Transport of Orthophosphate (PIt6b), EC 3.2.1.18
   H+ [extracellular space] + phosphate [extracellular space] ⇌ H+ [cytosol] + phosphate [cytosol]
   Genes: HMPREF9575_RS08905

330. Pantothenate sodium symporter (PNTOt4)
   Sodium [extracellular space] + (R)-Pantothenate [extracellular space] → Sodium [cytosol] + (R)-Pantothenate [cytosol]

331. Propionate transport via proton symport reversible (PPAt2r)
   H+ [cytosol] + Propionate [cytosol] ⇌ H+ [extracellular space] + Propionate [extracellular space]

332. Diphosphate exporter (PPIte)
   Diphosphate [cytosol] → Diphosphate [extracellular space]
   Genes: HMPREF9575_RS08905

333. transport of D-Glucuronate Probenecid Acyl Beta-D-Glucuronide (PROB_GLCt)
   Probenecid Acyl Beta-D-Glucuronide [extracellular space] → Probenecid Acyl Beta-D-Glucuronide [cytosol]
   Genes: 765077.3.1479_58.peg

334. beta-glucuronidase reaction product export Probenecid (PROBte)
   Probenecid [cytosol] → Probenecid [extracellular space]

335. transport of D-Glucuronate Prontosil Glucuronide (PRONT_GLCt)
   Prontosil Glucuronide [extracellular space] → Prontosil Glucuronide [cytosol]
   Genes: 765077.3.1479_58.peg

336. beta-glucuronidase reaction product export Prontosil (PRONTte)
   Prontosil [cytosol] → Prontosil [extracellular space]

337. transport of D-Glucuronate Propranolol Glucuronide (PROPL_GLCt)
   Propranolol Glucuronide [extracellular space] → Propranolol Glucuronide [cytosol]
   Genes: 765077.3.1479_58.peg

338. beta-glucuronidase reaction product export Propranolol (PROPLte)
   Propranolol [cytosol] → Propranolol [extracellular space]

339. L-proline transport via ABC system (PROabc)
   ATP [cytosol] + H2O [cytosol] + L-proline [extracellular space] → ADP [cytosol] + H+ [cytosol] + phosphate [cytosol] + L-proline [cytosol]
   Genes: (HMPREF9575_RS09875 or HMPREF9575_RS06440) or HMPREF9575_RS06425

340. transport of D-Glucuronate Paroxetine Mii Glucuronide (PRX_MII_GLCt)
   Paroxetine Mii Glucuronide [extracellular space] → Paroxetine Mii Glucuronide [cytosol]
   Genes: 765077.3.1479_58.peg

341. beta-glucuronidase reaction product export Paroxetine Mii (PRX_MIIte)
   Paroxetine Mii [cytosol] → Paroxetine Mii [extracellular space]

342. transport of D-Glucuronate Paroxetine Mi Glucuronide (PRX_MI_GLCt)
   Paroxetine Mi Glucuronide [extracellular space] → Paroxetine Mi Glucuronide [cytosol]
   Genes: 765077.3.1479_58.peg

343. beta-glucuronidase reaction product export Paroxetine Mi (PRX_MIte)
   Paroxetine Mi [cytosol] → Paroxetine Mi [extracellular space]

344. transport of D-Glucuronate pitavastatin-glucuronide (PTVSTGLUCt)
   pitavastatin-glucuronide [extracellular space] → pitavastatin-glucuronide [cytosol]
   Genes: 765077.3.1479_58.peg

345. beta-glucuronidase reaction product export pitavastatin (PTVSTte)
   pitavastatin [cytosol] → pitavastatin [extracellular space]

346. transport of D-Glucuronate pravastatin glucuronide (PVSGLUCt)
   pravastatin glucuronide [extracellular space] → pravastatin glucuronide [cytosol]
   Genes: 765077.3.1479_58.peg

347. beta-glucuronidase reaction product export pravastatin (PVSte)
   pravastatin [cytosol] → pravastatin [extracellular space]

348. Pyridoxine transport via ECF transporter (PYDXNabc)
   ATP [cytosol] + H2O [cytosol] + Pyridoxine [extracellular space] → ADP [cytosol] + H+ [cytosol] + phosphate [cytosol] + Pyridoxine [cytosol]

349. transport of D-Glucuronate Lactam N-Glucuronide Of R406 (R406_GLCt)
   Lactam N-Glucuronide Of R406 [extracellular space] → Lactam N-Glucuronide Of R406 [cytosol]
   Genes: 765077.3.1479_58.peg

350. beta-glucuronidase reaction product export R406 (R406te)
   R406 [cytosol] → R406 [extracellular space]

351. transport of D-Glucuronate Glucuronide R529 (R529_GLCt)
   Glucuronide R529 [extracellular space] → Glucuronide R529 [cytosol]
   Genes: 765077.3.1479_58.peg

352. beta-glucuronidase reaction product export R529 (R529te)
   R529 [cytosol] → R529 [extracellular space]

353. Transport of regorafenib-glucuronide (REGFNB_GLCt)
   regorafenib-N-ß-glucuronide [extracellular space] → regorafenib-N-ß-glucuronide [cytosol]
   Genes: 765077.3.1479_58.peg

354. beta-glucuronidase reaction product export regorafenib (REGFNBte)
   Regorafenib [cytosol] → Regorafenib [extracellular space]

355. transport of D-Glucuronate Repaglinide Acyl-Beta-D-Glucuronide (REP_GLCt)
   Repaglinide Acyl-Beta-D-Glucuronide [extracellular space] → Repaglinide Acyl-Beta-D-Glucuronide [cytosol]
   Genes: 765077.3.1479_58.peg

356. beta-glucuronidase reaction product export Repaglinide (REPte)
   Repaglinide [cytosol] → Repaglinide [extracellular space]

357. transport of D-Glucuronate SKF 104557 Carbamyl Glucuronide (RPN_104557_CB_GLCt)
   SKF 104557 Carbamyl Glucuronide [extracellular space] → SKF 104557 Carbamyl Glucuronide [cytosol]
   Genes: 765077.3.1479_58.peg

358. beta-glucuronidase reaction product export SKF 104557  (N-Despropyl Ropinirole) (RPN_104557te)
   SKF 104557 (N-Despropyl Ropinirole) [cytosol] → SKF 104557 (N-Despropyl Ropinirole) [extracellular space]

359. transport of D-Glucuronate SKF 96990 Glucuronide (RPN_96990_GLCt)
   SKF 96990 Glucuronide [extracellular space] → SKF 96990 Glucuronide [cytosol]
   Genes: 765077.3.1479_58.peg

360. beta-glucuronidase reaction product export SKF 96990 (RPN_96990te)
   SKF 96990 [cytosol] → SKF 96990 [extracellular space]

361. transport of D-Glucuronate SKF 89124 Glucuronide (RPN_OH_GLCt)
   SKF 89124 Glucuronide [extracellular space] → SKF 89124 Glucuronide [cytosol]
   Genes: 765077.3.1479_58.peg

362. beta-glucuronidase reaction product export Hydroxy Ropinirole (RPN_OHte)
   Hydroxy Ropinirole [cytosol] → Hydroxy Ropinirole [extracellular space]

363. transport of D-Glucuronate rosuvastatin-glucuronide (RSVGLUCt)
   rosuvastatin-glucuronide [extracellular space] → rosuvastatin-glucuronide [cytosol]
   Genes: 765077.3.1479_58.peg

364. beta-glucuronidase reaction product export rosuvastatin (RSVte)
   rosuvastatin [cytosol] → rosuvastatin [extracellular space]

365. transport of D-Glucuronate R-6-Hydroxywarfarin Glucuronate (R_6OH_WARF_GLCt)
   R-6-Hydroxywarfarin Glucuronate [extracellular space] → R-6-Hydroxywarfarin Glucuronate [cytosol]
   Genes: 765077.3.1479_58.peg

366. beta-glucuronidase reaction product export R-6-Hydroxywarfarin (R_6OH_WARFte)
   R-6-Hydroxywarfarin [cytosol] → R-6-Hydroxywarfarin [extracellular space]

367. transport of D-Glucuronate R-7-Hydroxy Warfarin Glucuronate (R_7OH_WARF_GLCt)
   R-7-Hydroxy Warfarin Glucuronate [extracellular space] → R-7-Hydroxy Warfarin Glucuronate [cytosol]
   Genes: 765077.3.1479_58.peg

368. beta-glucuronidase reaction product export R-7-Hydroxywarfarin (R_7OH_WARFte)
   R-7-Hydroxywarfarin [cytosol] → R-7-Hydroxywarfarin [extracellular space]

369. transport of D-Glucuronate R-8-Hydroxywarfarin Glucuronate (R_8OH_WARF_GLCt)
   R-8-Hydroxywarfarin Glucuronate [extracellular space] → R-8-Hydroxywarfarin Glucuronate [cytosol]
   Genes: 765077.3.1479_58.peg

370. beta-glucuronidase reaction product export R-8-Hydroxywarfarin (R_8OH_WARFte)
   R-8-Hydroxywarfarin [cytosol] → R-8-Hydroxywarfarin [extracellular space]

371. salicin transport via PEP:Pyr PTS (SALCpts)
   Phosphoenolpyruvate [cytosol] + Salicin [extracellular space] → Pyruvate [cytosol] + Salicin 6-phosphate [cytosol]
   Genes: HMPREF9575_RS02620 and HMPREF9575_RS02620 and HMPREF9575_RS06200 and HMPREF9575_RS02620 and unknown gene

372. D sorbitol transport via PEPPyr PTS (SBTpts)
   Phosphoenolpyruvate [cytosol] + D-glucitol [extracellular space] → Pyruvate [cytosol] + D-Sorbitol 6-phosphate [cytosol]
   Genes: HMPREF9575_RS09910 and unknown gene and (HMPREF9575_RS09915 or HMPREF9575_RS06220) and HMPREF9575_RS09905 and HMPREF9575_RS06200

373. beta-glucuronidase reaction product export Sb-611855 (Intermediate Of M3) (SB_611855te)
   Sb-611855 (Intermediate Of M3) [cytosol] → Sb-611855 (Intermediate Of M3) [extracellular space]

374. beta-glucuronidase reaction product export Sb_Y (Intermediate Of M4) (SB_Yte)
   Sb_Y (Intermediate Of M4) [cytosol] → Sb_Y (Intermediate Of M4) [extracellular space]

375. transport of D-Glucuronate SCH 488128 (SCH_488128t)
   SCH 488128 [extracellular space] → SCH 488128 [cytosol]
   Genes: 765077.3.1479_58.peg

376. transport of D-Glucuronate SCH 57871 Glucuronide (SCH_57871_GLCt)
   SCH 57871 Glucuronide [extracellular space] → SCH 57871 Glucuronide [cytosol]
   Genes: 765077.3.1479_58.peg

377. beta-glucuronidase reaction product export SCH 57871 (SCH_57871te)
   SCH 57871 [cytosol] → SCH 57871 [extracellular space]

378. transport of D-Glucuronate Nw 1689 Acyl Glucuronide (SFND_1689_GLCt)
   Nw 1689 Acyl Glucuronide [extracellular space] → Nw 1689 Acyl Glucuronide [cytosol]
   Genes: 765077.3.1479_58.peg

379. beta-glucuronidase reaction product export Nw 1689 (N-Dealkylated Safinamide) (SFND_1689te)
   Nw 1689 (N-Dealkylated Safinamide) [cytosol] → Nw 1689 (N-Dealkylated Safinamide) [extracellular space]

380. transport of D-Glucuronate Sulfathiazole Glucuronide (SFTZ_GLCt)
   Sulfathiazole Glucuronide [extracellular space] → Sulfathiazole Glucuronide [cytosol]
   Genes: 765077.3.1479_58.peg

381. beta-glucuronidase reaction product export Sulfathiazole (SFTZte)
   Sulfathiazole [cytosol] → Sulfathiazole [extracellular space]

382. transport of D-Glucuronate simvastatin-acyl-glucuronide (SIMVGLUCt)
   simvastatin-acyl-glucuronide [extracellular space] → simvastatin-acyl-glucuronide [cytosol]
   Genes: 765077.3.1479_58.peg

383. transport of D-Glucuronate 2-Sulfamoylacetylphenol Glucuronide (SMAP_GLCt)
   2-Sulfamoylacetylphenol Glucuronide [extracellular space] → 2-Sulfamoylacetylphenol Glucuronide [cytosol]
   Genes: 765077.3.1479_58.peg

384. beta-glucuronidase reaction product export 2-Sulfamoylacetylphenol (SMAPte)
   2-Sulfamoylacetylphenol [cytosol] → 2-Sulfamoylacetylphenol [extracellular space]

385. beta-glucuronidase reaction product export simvastatin dihydroxy acid form (SMVACIDte)
   simvastatin dihydroxy acid form [cytosol] → simvastatin dihydroxy acid form [extracellular space]

386. transport of D-Glucuronate SN38 glucuronide (SN38Gt)
   SN38 glucuronide [extracellular space] → SN38 glucuronide [cytosol]
   Genes: 765077.3.1479_58.peg

387. beta-glucuronidase reaction product export SN-38 (active metabolite of irinotecan) (SN38te)
   SN-38 [cytosol] → SN-38 [extracellular space]

388. sulfate transport in via proton symport (SO4t2)
   H+ [extracellular space] + sulfate [extracellular space] ⇌ H+ [cytosol] + sulfate [cytosol]

389. spermidine transport via ABC system (SPMDabc), EC 3.6.3.31
   ATP [cytosol] + H2O [cytosol] + Spermidine [extracellular space] → ADP [cytosol] + H+ [cytosol] + phosphate [cytosol] + Spermidine [cytosol]

390. transport of D-Glucuronate Sulfinpyrazone Glucuronide (SPZ_GLCt)
   Sulfinpyrazone Glucuronide [extracellular space] → Sulfinpyrazone Glucuronide [cytosol]
   Genes: 765077.3.1479_58.peg

391. transport of D-Glucuronate Sulfinpyrazone Sulfone Glucuronide (SPZ_SFN_GLCt)
   Sulfinpyrazone Sulfone Glucuronide [extracellular space] → Sulfinpyrazone Sulfone Glucuronide [cytosol]
   Genes: 765077.3.1479_58.peg

392. beta-glucuronidase reaction product export Sulfinpyrazone Sulfone (SPZ_SFNte)
   Sulfinpyrazone Sulfone [cytosol] → Sulfinpyrazone Sulfone [extracellular space]

393. beta-glucuronidase reaction product export Sulfinpyrazone (SPZte)
   Sulfinpyrazone [cytosol] → Sulfinpyrazone [extracellular space]

394. transport of D-Glucuronate Sitagliptin M3 (Ether Glucuronide Conjugate Of A Hydroxylated Derivative) (STG_M3t)
   Sitagliptin M3 (Ether Glucuronide Conjugate Of A Hydroxylated Derivative) [extracellular space] → Sitagliptin M3 (Ether Glucuronide Conjugate Of A Hydroxylated Derivative) [cytosol]
   Genes: 765077.3.1479_58.peg

395. transport of D-Glucuronate Sitagliptin M4 (N-Carbomyl Glucuronide Conjugate) (STG_M4t)
   Sitagliptin M4 (N-Carbomyl Glucuronide Conjugate) [extracellular space] → Sitagliptin M4 (N-Carbomyl Glucuronide Conjugate) [cytosol]
   Genes: 765077.3.1479_58.peg

396. beta-glucuronidase reaction product export Sitagliptin (STGte)
   Sitagliptin [cytosol] → Sitagliptin [extracellular space]

397. succinate transport via proton symport (SUCCt2r)
   H+ [extracellular space] + Succinate [extracellular space] ⇌ H+ [cytosol] + Succinate [cytosol]

398. sucrose transport via PEP:Pyr PTS (SUCpts), EC 2.7.1.69
   Phosphoenolpyruvate [cytosol] + Sucrose [extracellular space] → Pyruvate [cytosol] + Sucrose 6-phosphate [cytosol]
   Genes: unknown genes and HMPREF9575_RS06200 and unknown gene

399. transport of D-Glucuronate S-4-Hydroxywarfarin Glucuronate (S_4OH_WARF_GLCt)
   S-4-Hydroxywarfarin Glucuronate [extracellular space] → S-4-Hydroxywarfarin Glucuronate [cytosol]
   Genes: 765077.3.1479_58.peg

400. beta-glucuronidase reaction product export S-4-Hydroxywarfarin (S_4OH_WARFte)
   S-4-Hydroxywarfarin [cytosol] → S-4-Hydroxywarfarin [extracellular space]

401. transport of D-Glucuronate S-6-Hydroxywarfarin Glucuronate (S_6OH_WARF_GLCt)
   S-6-Hydroxywarfarin Glucuronate [extracellular space] → S-6-Hydroxywarfarin Glucuronate [cytosol]
   Genes: 765077.3.1479_58.peg

402. beta-glucuronidase reaction product export S-6-Hydroxywarfarin (S_6OH_WARFte)
   S-6-Hydroxywarfarin [cytosol] → S-6-Hydroxywarfarin [extracellular space]

403. transport of D-Glucuronate N-(2-Methyl-3-Chlorophenyl)-Anthranilic Acid (TATt)
   N-(2-Methyl-3-Chlorophenyl)-Anthranilic Acid [extracellular space] → N-(2-Methyl-3-Chlorophenyl)-Anthranilic Acid [cytosol]
   Genes: 765077.3.1479_58.peg

404. transport of D-Glucuronate Troglitazone Glucuronide (TGZ_GLCt)
   Troglitazone Glucuronide [extracellular space] → Troglitazone Glucuronide [cytosol]
   Genes: 765077.3.1479_58.peg

405. beta-glucuronidase reaction product export Troglitazone (TGZte)
   Troglitazone [cytosol] → Troglitazone [extracellular space]

406. Thiamine Transport in via Proton Antiport (THMt3)
   H+ [cytosol] + Thiamin [extracellular space] ⇌ H+ [extracellular space] + Thiamin [cytosol]
   Genes: HMPREF9575_RS00330 or HMPREF9575_RS10900

407. beta-glucuronidase reaction product export thiomethyl-sulphoxide-conjugate-acetaminophen (THSACMPte)
   thiomethyl-sulphoxide-conjugate-acetaminophen [cytosol] → thiomethyl-sulphoxide-conjugate-acetaminophen [extracellular space]

408. beta-glucuronidase reaction product export Tolfenamic Acid 1A (TLF_A_1Ate)
   Tolfenamic Acid 1A [cytosol] → Tolfenamic Acid 1A [extracellular space]

409. beta-glucuronidase reaction product export Tolfenamic Acid 1B (TLF_A_1Bte)
   Tolfenamic Acid 1B [cytosol] → Tolfenamic Acid 1B [extracellular space]

410. beta-glucuronidase reaction product export Tolfenamic Acid 1X (TLF_A_1Xte)
   Tolfenamic Acid 1X [cytosol] → Tolfenamic Acid 1X [extracellular space]

411. beta-glucuronidase reaction product export Tolfenamic Acid 2A (TLF_A_2Ate)
   Tolfenamic Acid 2A [cytosol] → Tolfenamic Acid 2A [extracellular space]

412. beta-glucuronidase reaction product export Tolfenamic Acid 2 (TLF_A_2te)
   Tolfenamic Acid 2 [cytosol] → Tolfenamic Acid 2 [extracellular space]

413. beta-glucuronidase reaction product export Tolfenamic Acid 3 (TLF_A_3te)
   Tolfenamic Acid 3 [cytosol] → Tolfenamic Acid 3 [extracellular space]

414. beta-glucuronidase reaction product export Tolfenamic Acid 4 (TLF_A_4te)
   Tolfenamic Acid 4 [cytosol] → Tolfenamic Acid 4 [extracellular space]

415. transport of D-Glucuronate N-(2-Hydroxymethyl-3-Chlorophenyl)-Anthranilic Acid (TLF_A_M1t)
   N-(2-Hydroxymethyl-3-Chlorophenyl)-Anthranilic Acid [extracellular space] → N-(2-Hydroxymethyl-3-Chlorophenyl)-Anthranilic Acid [cytosol]
   Genes: 765077.3.1479_58.peg

416. transport of D-Glucuronate N-(2-Hydroxymethyl-3-Chloro-4-Hydroxyphenyl)-Anthranilic Acid (TLF_A_M2t)
   N-(2-Hydroxymethyl-3-Chloro-4-Hydroxyphenyl)-Anthranilic Acid [extracellular space] → N-(2-Hydroxymethyl-3-Chloro-4-Hydroxyphenyl)-Anthranilic Acid [cytosol]
   Genes: 765077.3.1479_58.peg

417. transport of D-Glucuronate N-(2-Formyl-3-Chlorophenyl) Anthranilic Acid (TLF_A_M3t)
   N-(2-Formyl-3-Chlorophenyl) Anthranilic Acid [extracellular space] → N-(2-Formyl-3-Chlorophenyl) Anthranilic Acid [cytosol]
   Genes: 765077.3.1479_58.peg

418. transport of D-Glucuronate Tolfenamic Acid M4A (TLF_A_M4At)
   Tolfenamic Acid M4A [extracellular space] → Tolfenamic Acid M4A [cytosol]
   Genes: 765077.3.1479_58.peg

419. transport of D-Glucuronate N-(2-Methyl-3- Chloro-4-Hydroxyphenyl)-Anthranilic Acid (TLF_A_M4t)
   N-(2-Methyl-3- Chloro-4-Hydroxyphenyl)-Anthranilic Acid [extracellular space] → N-(2-Methyl-3- Chloro-4-Hydroxyphenyl)-Anthranilic Acid [cytosol]
   Genes: 765077.3.1479_58.peg

420. transport of D-Glucuronate Tolfenamic Acid M5A (TLF_A_M5At)
   Tolfenamic Acid M5A [extracellular space] → Tolfenamic Acid M5A [cytosol]
   Genes: 765077.3.1479_58.peg

421. transport of D-Glucuronate Tolfenamic Acid M5B (TLF_A_M5Bt)
   Tolfenamic Acid M5B [extracellular space] → Tolfenamic Acid M5B [cytosol]
   Genes: 765077.3.1479_58.peg

422. transport of D-Glucuronate N-(2-Carboxy-3-Chlorophenyl)-Anthranilic Acid (TLF_A_M6t)
   N-(2-Carboxy-3-Chlorophenyl)-Anthranilic Acid [extracellular space] → N-(2-Carboxy-3-Chlorophenyl)-Anthranilic Acid [cytosol]
   Genes: 765077.3.1479_58.peg

423. transport of D-Glucuronate N-(2-Methyl-3-Chloro-4-Metoxyphenyl)-Anthranilic Acid (TLF_A_M9t)
   N-(2-Methyl-3-Chloro-4-Metoxyphenyl)-Anthranilic Acid [extracellular space] → N-(2-Methyl-3-Chloro-4-Metoxyphenyl)-Anthranilic Acid [cytosol]
   Genes: 765077.3.1479_58.peg

424. beta-glucuronidase reaction product export Tolfenamic Acid (TLF_Ate)
   Tolfenamic Acid [cytosol] → Tolfenamic Acid [extracellular space]

425. transport of D-Glucuronate Telmisartan Glucuronide (TLMS_GLCt)
   Telmisartan Glucuronide [extracellular space] → Telmisartan Glucuronide [cytosol]
   Genes: 765077.3.1479_58.peg

426. beta-glucuronidase reaction product export Telmisartan (TLMSte)
   Telmisartan [cytosol] → Telmisartan [extracellular space]

427. beta-glucuronidase reaction product export thiomethyl-conjugate-acetaminophen (TMACMPte)
   thiomethyl-conjugate-acetaminophen [cytosol] → thiomethyl-conjugate-acetaminophen [extracellular space]

428. transport of D-Glucuronate Tolcapone N-Acetyl Amino Glucuronide (TOLCP_AC_GLCt)
   Tolcapone N-Acetyl Amino Glucuronide [extracellular space] → Tolcapone N-Acetyl Amino Glucuronide [cytosol]
   Genes: 765077.3.1479_58.peg

429. beta-glucuronidase reaction product export Tolcapone N-Acetyl Amino Metabolite (TOLCP_ACte)
   Tolcapone N-Acetyl Amino Metabolite [cytosol] → Tolcapone N-Acetyl Amino Metabolite [extracellular space]

430. transport of D-Glucuronate Tolcapone Amine Glucuronide (TOLCP_AM_GLCt)
   Tolcapone Amine Glucuronide [extracellular space] → Tolcapone Amine Glucuronide [cytosol]
   Genes: 765077.3.1479_58.peg

431. beta-glucuronidase reaction product export Tolcapone Amine Derivative (TOLCP_AMte)
   Tolcapone Amine Derivative [cytosol] → Tolcapone Amine Derivative [extracellular space]

432. transport of D-Glucuronate Tolcapone 3-Beta-D-Glucuronide (TOLCP_GLCt)
   Tolcapone 3-Beta-D-Glucuronide [extracellular space] → Tolcapone 3-Beta-D-Glucuronide [cytosol]
   Genes: 765077.3.1479_58.peg

433. beta-glucuronidase reaction product export Tolcapone?è (TOLCPte)
   Tolcapone [cytosol] → Tolcapone [extracellular space]

434. beta-glucuronidase reaction product export Tempol Hydroxylamine (TPNOHte)
   Tempol Hydroxylamine [cytosol] → Tempol Hydroxylamine [extracellular space]

435. transport of D-Glucuronate Tempol 1-O-Glucuronide And 4-O-Glucoside (TPNO_1GLC_4Gt)
   Tempol 1-O-Glucuronide And 4-O-Glucoside [extracellular space] → Tempol 1-O-Glucuronide And 4-O-Glucoside [cytosol]
   Genes: 765077.3.1479_58.peg

436. transport of D-Glucuronate Tempol 4-O-Glucuronide (TPNO_4GLCt)
   Tempol 4-O-Glucuronide [extracellular space] → Tempol 4-O-Glucuronide [cytosol]
   Genes: 765077.3.1479_58.peg

437. beta-glucuronidase reaction product export Tempol 4-O-Glucoside (TPNO_4Gte)
   Tempol 4-O-Glucoside [cytosol] → Tempol 4-O-Glucoside [extracellular space]

438. trehalose transport via PEP:Pyr PTS (TREpts), EC 2.7.1.69
   Phosphoenolpyruvate [cytosol] + Trehalose [extracellular space] → Pyruvate [cytosol] + alpha,alpha-Trehalose 6-phosphate [cytosol]
   Genes: unknown gene and HMPREF9575_RS06200 and unknown genes

439. L-tryptophan reversible transport via proton symport (TRPt2r)
   H+ [extracellular space] + L-tryptophan [extracellular space] ⇌ H+ [cytosol] + L-tryptophan [cytosol]
   Genes: 765077.3.1921_17.peg or 765077.3.503_17.peg

440. transport of D-Glucuronate thiomethyl-sulphoxide-acetaminophen-glucuronide (TSACMGLUCt)
   thiomethyl-sulphoxide-acetaminophen-glucuronide [extracellular space] → thiomethyl-sulphoxide-acetaminophen-glucuronide [cytosol]
   Genes: 765077.3.1479_58.peg

441. L-tyrosine reversible transport via proton symport (TYRt2r)
   H+ [extracellular space] + L-tyrosine [extracellular space] ⇌ H+ [cytosol] + L-tyrosine [cytosol]
   Genes: 765077.3.1921_17.peg or 765077.3.503_17.peg

442. uracil transport in via proton symport reversible (URAt2r)
   H+ [extracellular space] + uracil [extracellular space] ⇌ H+ [cytosol] + uracil [cytosol]
   Genes: (HMPREF9575_RS10900 or HMPREF9575_RS00330) or HMPREF9575_RS07020

443. L-valine reversible transport via proton symport (VALt2r)
   H+ [extracellular space] + L-valine [extracellular space] ⇌ H+ [cytosol] + L-valine [cytosol]
   Genes: HMPREF9575_RS08810

444. L-Valine Transport in via Sodium Symport (VALt4)
   Sodium [extracellular space] + L-valine [extracellular space] → Sodium [cytosol] + L-valine [cytosol]
   Genes: 765077.3.513_27.peg

445. Transport of estriol-16-glucuronide (estriolup)
   16-Glucuronide-estriol [extracellular space] → 16-Glucuronide-estriol [cytosol]
   Genes: 765077.3.1479_58.peg

446. Postulated Transport Reaction (r1106)
   Riboflavin [extracellular space] ⇌ Riboflavin [cytosol]
   Genes: 765077.3.350.peg

447. Y+Lat2 Utilized Transport (r1667)
   L-arginine [extracellular space] + Ornithine [cytosol] ⇌ L-arginine [cytosol] + Ornithine [extracellular space]
   Genes: 765077.3.2421.peg

448. Major Facilitator(MFS) TCDB:2.A.1.14.6 (r2137)
   Chloride [extracellular space] ⇌ Chloride [cytosol]
   Genes: WP_002526103.1 or WP_002515888.1 or HMPREF9575_RS11110 or HMPREF9575_RS04905

449. Major Facilitator (Mfs) Tcdb:2.A.18.8.1 (r2471)
   H+ [extracellular space] + L-serine [extracellular space] → H+ [cytosol] + L-serine [cytosol]

450. Major Facilitator (Mfs) Tcdb:2.A.1.44.1 (r2526)
   L-serine [extracellular space] ⇌ L-serine [cytosol]
   Genes: 765077.3.1214_12.peg

451. Copper transport via ABC system (Cuabc), EC 3.6.3.4
   ATP [cytosol] + Cu2+ [extracellular space] + H2O [cytosol] → ADP [cytosol] + Cu2+ [cytosol] + H+ [cytosol] + phosphate [cytosol]
   Genes: HMPREF9575_RS00670 or HMPREF9575_RS11050

452. Copper export via ATPase (Cut1), EC 3.6.3, 3.6.3.4
   ATP [cytosol] + Cu2+ [cytosol] + H2O [cytosol] → ADP [cytosol] + Cu2+ [extracellular space] + H+ [cytosol] + phosphate [cytosol]
   Genes: HMPREF9575_RS11050 or HMPREF9575_RS00670

453. transport of D-Glucuronate Hesperetin 3-O-Glucuronide (Aglycone Of Hesperidin) (HST_3_GLCt)
   Hesperetin 3-O-Glucuronide (Aglycone Of Hesperidin) [extracellular space] → Hesperetin 3-O-Glucuronide (Aglycone Of Hesperidin) [cytosol]
   Genes: 765077.3.1479_58.peg

454. beta-glucuronidase reaction product export Hesperetin 3-O-Glucuronide (Aglycone Of Hesperidin) (HST_3_GLCte)
   Hesperetin 3-O-Glucuronide (Aglycone Of Hesperidin) [cytosol] → Hesperetin 3-O-Glucuronide (Aglycone Of Hesperidin) [extracellular space]

455. transport of D-Glucuronate Hesperetin 7-O-Glucuronide (Aglycone Of Hesperidin) (HST_7_GLCt)
   Hesperetin 7-O-Glucuronide (Aglycone Of Hesperidin) [extracellular space] → Hesperetin 7-O-Glucuronide (Aglycone Of Hesperidin) [cytosol]
   Genes: 765077.3.1479_58.peg

456. beta-glucuronidase reaction product export Hesperetin 7-O-Glucuronide (Aglycone Of Hesperidin) (HST_7_GLCte)
   Hesperetin 7-O-Glucuronide (Aglycone Of Hesperidin) [cytosol] → Hesperetin 7-O-Glucuronide (Aglycone Of Hesperidin) [extracellular space]

457. magnesium transport via ABC system (MG2abc), EC 3.6.3.2
   ATP [cytosol] + H2O [cytosol] + magnesium [extracellular space] → ADP [cytosol] + H+ [cytosol] + magnesium [cytosol] + phosphate [cytosol]

458. magnesium transport in/out via permease (no H+) (MGt5)
   magnesium [cytosol] ⇌ magnesium [extracellular space]
   Genes: (WP_002517616.1 or WP_002515179.1) or HMPREF9575_RS07180

459. D-ribose transport out via ABC system (RIBABCte)
   ATP [cytosol] + H2O [cytosol] + D-ribose [cytosol] → ADP [cytosol] + H+ [cytosol] + phosphate [cytosol] + D-ribose [extracellular space]
   Genes: HMPREF9575_RS04590 and HMPREF9575_RS04600 and HMPREF9575_RS04595 and HMPREF9575_RS04610

460. D-ribose transport via ABC system (RIBabc), EC 3.6.3.17
   ATP [cytosol] + H2O [cytosol] + D-ribose [extracellular space] → ADP [cytosol] + H+ [cytosol] + phosphate [cytosol] + D-ribose [cytosol]
   Genes: HMPREF9575_RS04590 and HMPREF9575_RS04600 and HMPREF9575_RS04595 and HMPREF9575_RS04610

461. transport of D-Glucuronate N-(2-Methyl-3-Chloro-5-Hydroxyphenyl)-Anthranilic Acid (TLF_A_M5t)
   N-(2-Methyl-3-Chloro-5-Hydroxyphenyl)-Anthranilic Acid [extracellular space] → N-(2-Methyl-3-Chloro-5-Hydroxyphenyl)-Anthranilic Acid [cytosol]
   Genes: 765077.3.1479_58.peg

462. beta-glucuronidase reaction product export N-(2-Methyl-3-Chloro-5-Hydroxyphenyl)-Anthranilic Acid (TLF_A_M5te)
   N-(2-Methyl-3-Chloro-5-Hydroxyphenyl)-Anthranilic Acid [cytosol] → N-(2-Methyl-3-Chloro-5-Hydroxyphenyl)-Anthranilic Acid [extracellular space]